AGORA2 Escherichia coli 2862600: Pentose and glucuronate interconversions
Organism: Escherichia coli 2862600
29 reactions and 47 genes.

1. 2-dehydro-3-deoxy-D-pentonate aldolase (2DDPENGAL)
   2-Dehydro-3-deoxy-L-pentonate <=> glycolaldehyde + Pyruvate  (cytosol)
   Genes: WP_001198722.1

2. 2-Dehydro-3-deoxy-D-fuconate glycolaldehyde (DHDOFGA)
   2-Dehydro-3-deoxy-D-fuconate <=> (R)-lactaldehyde + Pyruvate  (cytosol)
   Genes: WP_001198722.1

3. lacaldehyde reductase (R-propane-1,2-diol forming) (LCARR), EC 1.1.1.77
   H+ + (R)-lactaldehyde + NADH <=> (R)-propane-1,2-diol + NAD+  (cytosol)
   Genes: EC2862600_RS16040 or WP_001400930.1

4. arabinose-5-phosphate isomerase (A5PISO), EC 5.3.1.13
   D-ribulose 5-phosphate(2-) <=> D-Arabinose 5-phosphate  (cytosol)
   Genes: (EC2862600_RS19190 or EC2862600_RS17855) or EC2862600_RS16335

5. ATP:D-arabinose 5-phosphotransferase (ARABDPT)
   D-Arabinose + ATP <=> ADP + D-Arabinose 5-phosphate + H+  (cytosol)
   Genes: WP_000127091.1 or EC2862600_RS21690

6. altronate hydrolase (ALTRH), EC 4.2.1.7
   D-Altronate => 2-Dehydro-3-deoxy-D-gluconate + H2O  (cytosol)
   Genes: EC2862600_RS18620 or WP_001199352.1

7. 2-dehydro-3-deoxygluconokinase (DDGLK), EC 2.7.1.178, 2.7.1.45
   2-Dehydro-3-deoxy-D-gluconate + ATP => 2-Dehydro-3-deoxy-D-gluconate 6-phosphate + ADP + H+  (cytosol)
   Genes: EC2862600_RS20620

8. 2-deoxy-D-gluconate 3-dehydrogenase (DGC3D2)
   2-Dehydro-3-deoxy-D-gluconate + NAD+ <=> 2,5-Diketo-3-deoxy-D-gluconate + H+ + NADH  (cytosol)
   Genes: EC2862600_RS16330 or WP_000603502.1

9. L-arabinose isomerase (ARAI), EC 5.3.1.4
   L-arabinose <=> L-Ribulose  (cytosol)
   Genes: (WP_000151726.1 or EC2862600_RS01485) or (EC2862600_RS12155 or WP_001170664.1 or EC2862600_RS09670)

10. ATP:D-glucuronate 1-phosphotransferase (DGRNTPT)
   ATP + D-glucuronate <=> 1-Phospho-alpha-D-glucuronate + ADP  (cytosol)
   Genes: EC2862600_RS16055

11. 2-deoxy-D-gluconate 3-dehydrogenase (DOGDH)
   2-Deoxy-D-gluconate + NAD+ <=> 3-Dehydro-2-deoxy-D-gluconate + H+ + NADH  (cytosol)
   Genes: EC2862600_RS16330

12. D ribose aldose ketose isomerase (DRIBI)
   D-ribose <=> D-ribulose  (cytosol)
   Genes: EC2862600_RS08145

13. L-Galactono-1,4-lactone:oxygen 3-oxidoreductase (GLACOR)
   L-Galactono-1,4-lactone + O2 <=> L-ascorbate + Hydrogen peroxide + H+  (cytosol)
   Genes: WP_000853959.1

14. ATP:D-galacturonate 1-phosphotransferase (GLRNTPT)
   ATP + D-Galacturonate <=> ADP + D-Galacturonate 1-phosphate  (cytosol)
   Genes: WP_001369718.1

15. glucuronate isomerase (D-glucuronate) (GUI1), EC 5.3.1.12
   D-glucuronate <=> D-Fructuronate  (cytosol)
   Genes: WP_000187442.1 or EC2862600_RS18625

16. Mannonate oxidoreductase (MANAO), EC 1.1.1.57
   D-Mannonate + NAD+ <=> D-Fructuronate + H+ + NADH  (cytosol)
   Genes: (WP_000527780.1 or EC2862600_RS25030 or EC2862600_RS09490) or WP_001401523.1

17. glucuronate isomerase (D-galacturonate) (GUI2), EC 5.3.1.12
   D-Galacturonate <=> D-Tagaturonate  (cytosol)
   Genes: WP_000187442.1 or EC2862600_RS18625

18. tagaturonate reductase (TAGURr), EC 1.1.1.58
   D-Altronate + NAD+ <=> H+ + NADH + D-Tagaturonate  (cytosol)
   Genes: EC2862600_RS09370

19. 3-keto-L-gulonate 6-phosphate decarboxylase (KG6PDC), EC 4.1.1.85
   3-keto-L-gulonate-6-phosphate + H+ => CO2 + L-Xylulose 5-phosphate  (cytosol)
   Genes: EC2862600_RS24405

20. L-ribulose-5-phosphate 3-epimerase (RB5PE), EC 5.1.3.22, 5.-.-.-
   L-Ribulose 5-phosphate <=> L-Xylulose 5-phosphate  (cytosol)
   Genes: 1116024.3.3919_38.peg

21. D-mannonate hydrolyase (MNNH), EC 4.2.1.8
   D-Mannonate => 2-Dehydro-3-deoxy-D-gluconate + H2O  (cytosol)
   Genes: WP_000438591.1 or EC2862600_RS25025

22. ATP:D-ribulose-5-phosphate 1-phosphotransferase (PRKIN), EC 2.7.1.19
   ATP + D-ribulose 5-phosphate(2-) <=> ADP + H+ + D-Ribulose 1,5-bisphosphate  (cytosol)
   Genes: WP_001274680.1 or EC2862600_RS25565

23. L-ribulose-phosphate 4-epimerase (RBP4E), EC 5.1.3.4
   L-Ribulose 5-phosphate <=> D-xylulose 5-phosphate(2-)  (cytosol)
   Genes: EC2862600_RS01480 or WP_001401295.1 or WP_000888655.1

24. Rhamnulokinase (RMK2), EC 2.7.1.5
   ATP + L-xylulose <=> ADP + H+ + L-Xylulose 1-phosphate  (cytosol)
   Genes: EC2862600_RS22780 or WP_001401406.1

25. UDP-glucose 4,6-hydro-lyase (UDP-4-dehydro-6-deoxy-D-glucose-forming) (UDPG46HL)
   UDPglucose <=> H2O + UDP-4-dehydro-6-deoxy-D-glucose  (cytosol)
   Genes: WP_000438591.1 or EC2862600_RS25025

26. UDPglucoseNAD+ oxidoreductase (UDPGDr), EC 1.1.1.22
   H2O + 2 NAD+ + UDPglucose <=> 3 H+ + 2 NADH + UDP-D-glucuronate  (cytosol)
   Genes: EC2862600_RS12035 or WP_000704844.1

27. xylose isomerase (XYLI1), EC 5.3.1.5
   aldehydo-D-xylose <=> D-xylulose  (cytosol)
   Genes: (WP_001149592.1 or EC2862600_RS20865) or (EC2862600_RS23350 or WP_000789986.1)

28. 3-Dehydro-L-gulonate:NAD+ 2-oxidoreductase (3DGUR), EC 1.1.1.130
   3-dehydro-L-gulonate + NADP+ <=> (4R,5S)-4,5,6-trihydroxy-2,3-dioxohexanoate + H+ + NADPH  (cytosol)
   Genes: EC2862600_RS20920 or EC2862600_RS20920

29. 2,3 dioxo-L-gulonate reductase (DOGULNR), EC 1.1.1.-
   (4R,5S)-4,5,6-trihydroxy-2,3-dioxohexanoate + H+ + NADH => 3-dehydro-L-gulonate + NAD+  (cytosol)
   Genes: EC2862600_RS20920 or EC2862600_RS20920